Tryptophan metabolism in Campylobacter coli BIGS0003
Subsystem of AGORA2 Campylobacter coli BIGS0003, a genome-scale metabolic model of Campylobacter coli BIGS0003, version 2.01. It holds 13 reactions and 19 genes.

1. 2-Aminomuconate Reductase (AMCOXO), EC 1.5.1.-
   2-aminomuconate(2-) + Water + proton + Nicotinamide adenine dinucleotide phosphate - reduced -> 2-oxoadipate(2-) + Nicotinamide adenine dinucleotide phosphate + Ammonium  (cytosol)
   Genes: WP_038854333.1
   KEGG R01938; MetaNetX MNXR95807

2. anthranilate synthase (ANS), EC 4.1.3.27
   chorismate + L-glutamine -> anthranilate + L-glutamate + proton + Pyruvate  (cytosol)
   Genes: 1247729.4.572_2_5.peg or 1247729.4.573_1.peg
   MetaNetX MNXR32743

3. anthranilate phosphoribosyltransferase (ANPRT), EC 2.4.2.18
   anthranilate + 5-Phospho-alpha-D-ribose 1-diphosphate -> Diphosphate + N-(5-Phospho-D-ribosyl)anthranilate  (cytosol)
   Genes: 1247729.4.572_2_5.peg
   MetaNetX MNXR68365

4. phosphoribosylanthranilate isomerase (PRAI), EC 5.3.1.24
   N-(5-Phospho-D-ribosyl)anthranilate <-> 1-(2-Carboxyphenylamino)-1-deoxy-D-ribulose 5-phosphate  (cytosol)
   Genes: 1247729.4.571_6.peg
   MetaNetX MNXR4422

5. indole-3-glycerol-phosphate synthase (IGPS), EC 4.1.1.48
   1-(2-Carboxyphenylamino)-1-deoxy-D-ribulose 5-phosphate + proton -> C-(3-Indolyl)-glycerol 3-phosphate + Carbon dioxide + Water  (cytosol)
   Genes: 1247729.4.879_9.peg
   MetaNetX MNXR3091

6. tryptophan synthase (indoleglycerol phosphate) (TRPS1), EC 4.2.1.20
   C-(3-Indolyl)-glycerol 3-phosphate + L-serine -> Glyceraldehyde 3-phosphate + Water + L-tryptophan  (cytosol)
   Genes: 1247729.4.569_10.peg or 1247729.4.570_11.peg
   MetaNetX MNXR7565

7. (1S,2R)-1-C-(indol-3-yl)glycerol 3-phosphate (TRPS3r), EC 4.2.1.20
   C-(3-Indolyl)-glycerol 3-phosphate <-> Glyceraldehyde 3-phosphate + Indole  (cytosol)
   Genes: (IC04_RS0102975 and IC04_RS0102970) or IC04_RS0108060
   MetaNetX MNXR9546

8. tryptophan synthase (indole) (TRPS2), EC 4.2.1.122, 4.2.1.20
   Indole + L-serine -> Water + L-tryptophan  (cytosol)
   Genes: (IC04_RS0102975 and IC04_RS0102970) or IC04_RS0108060

9. anthranilate synthase 2 (ANS2), EC 4.1.3.27
   chorismate + Ammonium -> anthranilate + Water + proton + Pyruvate  (cytosol)
   Genes: (IC04_RS0102985 and IC04_RS0102990) or (IC04_RS0102115 or prpB [WP_002778052.1])
   MetaNetX MNXR81688

10. 5-(2-Formylethyl)-4,6-dihydroxypicolinate: NADP+ Oxidoreductase (FEDHPNTOR)
   5-(beta-Formylethyl)-4,6-dihydroxypicolinate + Water + Nicotinamide adenine dinucleotide phosphate <-> 5-(beta-Carboxyethyl)-4,6-dihydroxypicolinate + 2 proton + Nicotinamide adenine dinucleotide phosphate - reduced  (cytosol)
   Genes: IC04_RS0106500 or WP_038832141.1

11. 5-(2-Formylethyl)-4,6-dihydroxypicolinate: NAD+ Oxidoreductase (FEDHPOR)
   5-(beta-Formylethyl)-4,6-dihydroxypicolinate + Water + Nicotinamide adenine dinucleotide <-> 5-(beta-Carboxyethyl)-4,6-dihydroxypicolinate + 2 proton + Nicotinamide adenine dinucleotide - reduced  (cytosol)
   Genes: WP_038832141.1 or IC04_RS0106500

12. Catalase (HMR_4227), EC 1.11.1.6
   2 3-hydroxyanthranilate + 4 O2 -> Cinnavalininate + 2 Hydrogen peroxide + 4 proton + 2 superoxide  (cytosol)
   Genes: IC04_RS0101980 or WP_038854535.1
   KEGG R02670

13. Picolinic Acid Decarboxylase (PCLAD), EC 4.1.1.45
   cis,cis-2-amino-3-(3-oxoprop-1-enyl)but-2-enedioate + proton -> 2-aminomuconate 6-semialdehyde(1-) + Carbon dioxide  (cytosol)
   Genes: WP_038830498.1
   Rhea 16560; KEGG R04323; MetaNetX MNXR102410